553190.4 (emmamglass/PATHGENN): Glycolysis / Gluconeogenesis
Organism: Gardnerella vaginalis 409-05
15 reactions and 20 genes.
The model file names no subsystems; reactions are grouped by the subsystem or pathway that their identifiers have in BiGG, VMH, KEGG or MetaCyc, so a group may be only a fragment of its pathway.
Identifiers like gva:HMPREF0424_0908 are KEGG genes, often of other species, which seem to stand in for this genome's matching genes.

reaction | equation | compartment | EC | gene rule | PMID
3-PGK | 3-Phosphoglycerate + ATP ⇌ 1,3-Bisphospho-D-glycerate + ADP | cytosol | 2.7.2.3 | gva:HMPREF0424_0908 or dsd:GD606_04755 | -
3-phosphoglyceraldehyde dehydrogenase | NAD + Phosphate + Glyceraldehyde3-phosphate ⇌ NADH + H+ + 1,3-Bisphospho-D-glycerate | cytosol | 1.2.1.12, 1.2.1.59 | gva:HMPREF0424_0471 | -
RXN-6182 | 6-O-phosphonato-alpha-D-glucopyranose ⇌ 6-O-phosphonato-beta-D-fructofuranose | cytosol | 5.3.1.9 | gva:HMPREF0424_0343 or sniv:SFSGTM_15350 | -
2-Phospho-D-glycerate 2,3-phosphomutase | 3-Phosphoglycerate ⇌ 2-Phospho-D-glycerate | cytosol | 5.4.2.1, 5.4.2.11, 5.4.2.12 | bcho:BcFMB_06125 or gvg:HMPREF0421_20538 or mib:UY43_C0001G0586 or bths:CNY62_11350 | -
14-3-2-protein | 2-Phospho-D-glycerate ⇌ H2O + Phosphoenolpyruvate | cytosol | 4.2.1.11 | gva:HMPREF0424_0662 | -
ATP:pyruvate 2-O-phosphotransferase | ADP + Phosphoenolpyruvate + H+ ⇌ ATP + Pyruvate | cytosol | 2.7.1.40 | gva:HMPREF0424_0607 | -
pyruvate dehydrogenase E1 component alpha subunit | Pyruvate + TPP + H+ → CO2 + 2-Hydroxyethyl-ThPP | cytosol | 1.2.4.1, 2.2.1.6, 4.1.1.1 | gva:HMPREF0424_1043 | -
(S)-Lactate:NAD+ oxidoreductase | L-Lactate + NAD ⇌ NADH + Pyruvate + H+ | cytosol | 1.1.1.27 | gva:HMPREF0424_0663 | -
Phosphoglucomutase | Glucose-1-phosphate ⇌ D-glucose-6-phosphate | cytosol | 5.4.2.2, 5.4.2.5 | gva:HMPREF0424_0298 or sll:SLITO_v1c08020 | -
Glucose-6-Phosphate Isomerase | D-glucose-6-phosphate ⇌ beta-D-Glucose 6-phosphate | cytosol | 5.1.3.15, 5.3.1.9 | gva:HMPREF0424_0343 or sniv:SFSGTM_15350 | -
Glucose-6-Phosphate Isomerase | beta-D-Glucose 6-phosphate ⇌ D-fructose-6-phosphate | cytosol | 5.3.1.9 | gva:HMPREF0424_0343 or sniv:SFSGTM_15350 | -
ALCOHOL-DEHYDROG-RXN | Ethanol + NAD ⇌ NADH + H+ + Acetaldehyde | cytosol | 1.1.1.1, 1.1.1.71 | gva:HMPREF0424_0254 | -
1,6-Diphosphofructose aldolase | 1,6-di-O-phosphonato-beta-D-fructofuranose ⇌ Glycerone-phosphate + Glyceraldehyde3-phosphate | cytosol | 4.1.2.13 | gva:HMPREF0424_0114 | -
Triosephosphate Isomerase | Glyceraldehyde3-phosphate ⇌ Glycerone-phosphate | cytosol | 5.3.1.1 | gva:HMPREF0424_0907 or tgy:X802_05030 | -
Alpha-D-Glucose-1-Phosphate Phosphohydrolase | H2O + Glucose-1-phosphate → Phosphate + ALPHA-D-GLUCOSE | cytosol | 3.1.3.10 | gvh:HMPREF9231_1023 | -